Cardiolipin Biosynthesis CL(14:1(11Z)/15:0/18:1(9Z)/25:0) (SMP0008926, PW009784)

Organism: Saccharomyces cerevisiae
Category: Metabolite Pathway / Metabolic

Description
The biosynthesis of cardiolipin (CL) begins in the endoplasmic reticulum. Glycerone phosphate interacts with an NADPH resulting in the release of NADP and glycerol 3-phosphate. Glycerol 3-phosphate reacts with glycerol-3-phosphate O-acyltransferase resulting in the release of 1-acyl-sn-glycerol 3-phosphate (lysophosphatidic acid or LysoPA). The resulting compound reacts with an acyl-CoA via lysophosphatidate acyltransferase, resulting in the release of a phosphatidic acid (PA or 1,2-diacyl-sn-glycerol 3-phosphate). Phosphatidic acid is transported to the mitochondrial outer membrane. Once in, it gets transported into the mitochondrial inner membrane. The phosphatidic acid reacts with cytidine triphosphate through a phosphatidate cytidyltransferase resulting in the release of a CDP-diacylglycerol (CDP-DG). The resulting compound reacts with a glycerol 3-phosphate through a CDP-diacylglycerol-glycerol-3-phosphate 3-phosphatidyltransferase resulting in the release of cytidine monophosphate and phosphatidylglycerophosphate (PGP). PGP reacts with phosphatidylglycerophosphatase GEP4 resulting in the release of phosphatidylglycerol (PG). PG reacts with a CDP-DG through a cardiolipin synthase resulting in the release of CL and cytidine monophosphate. Cardiolipin remodelling begins with the removal of an acyl chain to form 1-monolysocardiolipin (1-MLCL) via the lipase Cld1p. This is followed by the enzyme Taz1p transferring an acyl chain from a phospholipid (e.g. phosphatidylcholine) to reform cardiolipin.

Proteins
Glycerol-3-phosphate O-acyltransferase 2 (GPT2, P36148); Glycerol-3-phosphate O-acyltransferase 1 (SCT1, P32784); acyl-CoA:lyso-phospholipid acyltransferase (ALE1, Q08548); Probable 1-acyl-sn-glycerol-3-phosphate acyltransferase (SLC1, P33333); Lipase 4 (TGL4, P36165); Lysophosphatidic acid:oleoyl-CoA acyltransferase 1 (LOA1, Q06508); Lipase 5 (TGL5, Q12043); CDP-diacylglycerol--glycerol-3-phosphate 3-phosphatidyltransferase (PGS1, P25578); Phosphatidate cytidylyltransferase, mitochondrial (TAM41, P53230); Phosphatidylglycerophosphatase GEP4, mitochondrial (GEP4, P38812); Protein UPS1, mitochondrial (UPS1, Q05776); Mitochondrial distribution and morphology protein 34 (MDM34, P53083); Phosphatidate cytidylyltransferase (CDS1, P38221); Mitochondrial distribution and morphology protein 35 (MDM35, O60200); Maintenance of mitochondrial morphology protein 1 (MMM1, P41800); Mitochondrial distribution and morphology protein 10 (MDM10, P18409); Mitochondrial distribution and morphology protein 12 (MDM12, Q92328); Cardiolipin synthase (CMP-forming) (CRD1, Q07560); lipase Cldp1 (CENPK1137D_3078, N1P9W4); transacylase Taz1p (CENPK1137D_1833, N1NWI7)

Metabolites
(2E)-Hexadecenoyl-CoA; 1-MLCL(0:0/16:0/16:0/16:0); 1-palmitoylglycerol 3-phosphate; 2-MLCL(16:0/16:0/16:0/0:0); CDP-DG(14:1(11Z)/15:0); CDP-DG(18:1(9Z)/25:0); CL(14:1(11Z)/15:0/18:1(9Z)/25:0); Coenzyme A; Cytidine monophosphate; Cytidine triphosphate; Glycerol 3-phosphate; Glycerone phosphate; Hydrogen Ion; NADP; NADPH; PA(14:1(11Z)/15:0); PG(16:0/16:0); PGP(16:0/16:0); Palmityl-CoA; Phosphate; Pyrophosphate; Water

Reactions and transport
1. Hydrogen Ion + Glycerone phosphate + NADPH => NADP + Glycerol 3-phosphate
2. (2E)-Hexadecenoyl-CoA + Glycerol 3-phosphate => Coenzyme A + 1-palmitoylglycerol 3-phosphate; catalyst: Glycerol-3-phosphate O-acyltransferase (GPT2, SCT1)
3. Palmityl-CoA + 1-palmitoylglycerol 3-phosphate => Coenzyme A + PA(14:1(11Z)/15:0); catalyst: oleoyl-CoA: lysophosphatidate acyltransferase (LOA1, ALE1, TGL4, SLC1, TGL5)
4. Transport: PA(14:1(11Z)/15:0) [Mitochondrial Outer Membrane] => PA(14:1(11Z)/15:0) [Inner Membrane]; transporter: Ups1/Mdm35p heterodimer (UPS1, MDM35)
5. Transport: PA(14:1(11Z)/15:0) [Endoplasmic Reticulum] => PA(14:1(11Z)/15:0) [Mitochondrial Outer Membrane]; transporter: ERMES COMPLEX (MMM1, MDM12, MDM10, MDM34)
6. Cytidine triphosphate + Hydrogen Ion + PA(14:1(11Z)/15:0) => CDP-DG(14:1(11Z)/15:0) + Pyrophosphate; catalyst: Phosphatidate cytidylyltransferase (CDS1, TAM41); EC 2.7.7.41
7. CDP-DG(14:1(11Z)/15:0) + Glycerol 3-phosphate => Cytidine monophosphate + PGP(16:0/16:0) + Hydrogen Ion; catalyst: CDP-diacylglycerol--glycerol-3-phosphate 3-phosphatidyltransferase (PGS1); EC 2.7.8.5
8. Water + PGP(16:0/16:0) => PG(16:0/16:0) + Phosphate; catalyst: Phosphatidylglycerophosphatase GEP4, mitochondrial (GEP4); EC 3.1.3.27
9. PG(16:0/16:0) + CDP-DG(18:1(9Z)/25:0) => Cytidine monophosphate + Hydrogen Ion + CL(14:1(11Z)/15:0/18:1(9Z)/25:0); catalyst: Cardiolipin synthase (CMP-forming) (CRD1); EC 2.7.8.41
10. CL(14:1(11Z)/15:0/18:1(9Z)/25:0) => CL(14:1(11Z)/15:0/18:1(9Z)/25:0) (the change is not specified)
11. CL(14:1(11Z)/15:0/18:1(9Z)/25:0) => 1-MLCL(0:0/16:0/16:0/16:0); catalyst: lipase Cldp1 (CENPK1137D_3078)
12. 1-MLCL(0:0/16:0/16:0/16:0) => 2-MLCL(16:0/16:0/16:0/0:0)
13. 2-MLCL(16:0/16:0/16:0/0:0) => 2-MLCL(16:0/16:0/16:0/0:0) (the change is not specified)
14. 2-MLCL(16:0/16:0/16:0/0:0) => CL(14:1(11Z)/15:0/18:1(9Z)/25:0); catalyst: transacylase Taz1p (CENPK1137D_1833)

References
PMID 8196651, PMID 7961476, PMID 15210723, PMID 7476212, PMID 8789261, PMID 9169874, PMID 11544256, PMID 8196765, PMID 24374639, PMID 7608137, PMID 1332308, PMID 8972579, PMID 8203164